Organism: Bacteroides stercoris ATCC 43183
Category: Metabolite Pathway / Metabolic
Propagated by homology from SMP0002042

Description
The biosynthesis of thiamin begins with a PRPP being degraded by reacting with a water molecule and an L-glutamine through a amidophosphoribosyl transferase resulting in the release of an L-glutamate, a diphosphate and a 5-phospho-beta-d-ribosylamine(PRA). The latter compound, PRA, is further degrade through a phosphoribosylamine glycine ligase by reacting with a glycine and an ATP. This reaction results in the release of a hydrogen ion, an ADP, a phosphate and a N1-(5-phospho-beta-d-ribosyl)glycinamide(GAR). GAR can be metabolized by two different phosphoribosylglycinamide formyltransferase. GAR reacts with a N10-formyl tetrahydrofolate, in this case 10-formyl-tetrahydrofolate mono-L-glutamate, through a phosphoribosylglycinamide formyltransferase 1 resulting in the release of a hydroge ion, a tetrahydrofolate and a N2-formyl-N1-(5-phospho-Beta-D-ribosyl)glycinamide(FGAR). On the other hand, GAR can react with a formate and an ATP molecule through a phosphoribosylglycinamide formyltransferase 2 resulting in a release of a ADP, a phosphate, a hydrogen ion and a FGAR. The FGAR compound gets degraded by interacting with a water molecule, an L-glutamine and an ATP molecule thorugh a phosphoribosylformylglycinamide synthase resulting in the release of a L-glutamate, a phosphate, an ADP molecule, a hydrogen ion and a 2-(formamido)-N1-(5-phopho-Beta-D-ribosyl)acetamidine (FGAM). This compound is further degraded by reacting with an ATP molecule through a phosphoribosylformylglycinamide cyclo-ligase resulting in the release of a phosphate, an ADP, a hydrogen ion and a 5-amino-1-(5-phospho-beta-d-ribosyl)imidazole (AIR). The AIR molecule is degraded by reacting with a S-adenosyl-L-methionine through a HMP-P synthase resulting in the release of 3 hydrogen ions, a carbon monoxide, a formate molecule, L-methionine, 5'-deoxyadenosine and 4- amino-2-methyl-5-phophomethylpyrimidine (HMP-P). This resulting compound is phosphorylated thorugh a ATP driven phosphohydroxymethylpyrimidine kinase resulting in the release of an ADP and 4-amino-2-methyl-5-diphosphomethylpyrimidine (HMP-PP). The resulting compound interacts with a thiazole tautomer and 2 hydrogen ion through a Thiamine phosphate synthase resulting in the release of a pyrophosphate, a carbon dioxide molecule and Thiamin phosphate. This compound is phosphorylated through an ATP driven thiamin monophosphate kinase resulting in a release of an ADP and a thiamin diphosphate.

Pathway: Thiamine Pyrophosphate Biosynthesis (SMP0469191)